Arginine and proline metabolism in Shigella flexneri 2a (genome 42897.88)
Subsystem of BiGGr 42897_88, a genome-scale metabolic model of Shigella flexneri 2a (genome 42897.88). It holds 38 reactions and 39 genes.
The model file names no subsystems; reactions are grouped by the subsystem or pathway that their identifiers have in BiGG, VMH, KEGG or MetaCyc, so a group may be only a fragment of its pathway.

1. acetylornithine deacetylase, EC 3.5.1.14, 3.5.1.16
   N(2)-acetyl-L-ornithine + water → acetate + L-ornithinium(1+)  (cytosol)
   Genes: KCNLKOCK_03834

2. ornithine carbamoyltransferase
   carbamoyl phosphate(2-) + L-ornithinium(1+) ⇌ L-citrulline + hydron + hydrogenphosphate  (cytosol)
   Genes: KCNLKOCK_03604 or KCNLKOCK_03604

3. argininosuccinate synthase, EC 6.3.4.5
   L-aspartate(1-) + ATP(4-) + L-citrulline → adenosine 5'-monophosphate(2-) + (N(omega)-L-arginino)succinate(1-) + hydron + diphosphate(3-)  (cytosol)
   Genes: KCNLKOCK_04710

4. argininosuccinate lyase, EC 4.3.2.1
   (N(omega)-L-arginino)succinate(1-) ⇌ L-argininium(1+) + fumarate(2-)  (cytosol)
   Genes: KCNLKOCK_03831

5. arginine decarboxylase, EC 4.1.1.19
   L-argininium(1+) + hydron → agmatinium(2+) + carbon dioxide  (cytosol)
   Genes: KCNLKOCK_03741

6. agmatinase, EC 3.5.3.11
   agmatinium(2+) + water → 1,4-butanediammonium + carbamimidic acid  (cytosol)
   Genes: KCNLKOCK_00068

7. Putrescine Transaminase, EC 2.6.1.29, 2.6.1.82
   2-oxoglutarate(2-) + 1,4-butanediammonium → 4-ammoniobutanal + L-glutamate(1-)  (cytosol)
   Genes: KCNLKOCK_04819

8. Aminobutyraldehyde dehydrogenase, EC 1.2.1.-, 1.2.1.19, 1.2.1.3
   4-ammoniobutanal + water + NAD(1-) → gamma-aminobutyric acid + 2 hydron + NADH(2-)  (cytosol)
   Genes: GAP

9. 4-aminobutyrate transaminase, EC 2.6.1.19
   gamma-aminobutyric acid + 2-oxoglutarate(2-) → L-glutamate(1-) + 4-oxobutanoate  (cytosol)
   Genes: KCNLKOCK_00329 or KCNLKOCK_01880

10. acetylornithine transaminase, EC 2.6.1.11
   N(2)-acetyl-L-ornithine + 2-oxoglutarate(2-) ⇌ 2-acetamido-5-oxopentanoate + L-glutamate(1-)  (cytosol)
   Genes: KCNLKOCK_01682 or KCNLKOCK_04538 or KCNLKOCK_00329 or KCNLKOCK_01880

11. N-acetyl-g-glutamyl-phosphate reductase, EC 1.2.1.38
   2-acetamido-5-oxopentanoate + NADP(3-) + hydrogenphosphate ⇌ N-acetyl-L-gamma-glutamyl phosphate(3-) + hydron + NADPH(4-)  (cytosol)
   Genes: KCNLKOCK_03833

12. glutamate-5-semialdehyde dehydrogenase, EC 1.2.1.41
   L-gamma-glutamyl phosphate(2-) + hydron + NADPH(4-) → L-glutamic 5-semialdehyde zwitterion + NADP(3-) + hydrogenphosphate  (cytosol)
   Genes: KCNLKOCK_03054

13. L-glutamate 5-semialdehyde dehydratase (spontaneous)
   L-glutamic 5-semialdehyde zwitterion → (S)-1-pyrroline-5-carboxylate + water + hydron  (cytosol)
   Genes: none (spontaneous)

14. adenosylmethionine decarboxylase, EC 4.1.1.50
   (S)-S-adenosyl-L-methionine + hydron → S-adenosylmethioninaminium + carbon dioxide  (cytosol)
   Genes: KCNLKOCK_03240

15. spermidine synthase, EC 2.5.1.16
   S-adenosylmethioninaminium + 1,4-butanediammonium → 5'-S-methyl-5'-thioadenosine + hydron + spermidine(3+)  (cytosol)
   Genes: KCNLKOCK_03239

16. methylthioadenosine nucleosidase, EC 3.2.2.16, 3.2.2.9
   5'-S-methyl-5'-thioadenosine + water → S-methyl-5-thio-D-ribofuranose + adenine  (cytosol)
   Genes: KCNLKOCK_03206

17. pyrroline-5-carboxylate reductase, EC 1.5.1.2
   (S)-1-pyrroline-5-carboxylate + 2 hydron + NADPH(4-) → NADP(3-) + L-proline  (cytosol)
   Genes: KCNLKOCK_03027

18. succinate-semialdehyde dehydrogenase (NADP), EC 1.2.1.16, 1.2.1.79
   water + NADP(3-) + 4-oxobutanoate → 2 hydron + NADPH(4-) + succinate(2-)  (cytosol)
   Genes: KCNLKOCK_01578 or KCNLKOCK_00330

19. Succinylarginine dihydrolase, EC 3.5.3.23
   2 water + 2 hydron + N(2)-(3-carboxylatopropionyl)-L-arginine(1-) → carbon dioxide + 2 ammonium + N(2)-succinyl-L-ornithinate(1-)  (cytosol)
   Genes: KCNLKOCK_01678

20. Succinylornithine transaminase, EC 2.6.1.81
   2-oxoglutarate(2-) + N(2)-succinyl-L-ornithinate(1-) → L-glutamate(1-) + N-succinyl-L-glutamic 5-semialdehyde(2-)  (cytosol)
   Genes: KCNLKOCK_01682

21. glutamate 5-kinase, EC 2.7.2.11
   ATP(4-) + L-glutamate(1-) → ADP(3-) + L-gamma-glutamyl phosphate(2-)  (cytosol)
   Genes: KCNLKOCK_03055

22. N-acetylglutamate synthase, EC 2.3.1.1
   acetyl-CoA(4-) + L-glutamate(1-) → N-acetyl-L-glutamate(2-) + coenzyme A(4-) + hydron  (cytosol)
   Genes: KCNLKOCK_00172

23. acetylglutamate kinase, EC 2.7.2.8
   N-acetyl-L-glutamate(2-) + ATP(4-) → N-acetyl-L-gamma-glutamyl phosphate(3-) + ADP(3-)  (cytosol)
   Genes: KCNLKOCK_03832

24. Ornithine Decarboxylase, EC 4.1.1.17
   hydron + L-ornithinium(1+) → carbon dioxide + 1,4-butanediammonium  (cytosol)
   Genes: KCNLKOCK_00034 or KCNLKOCK_02722 or KCNLKOCK_02721

25. Succinylglutamic semialdehyde dehydrogenase, EC 1.2.1.71
   water + NAD(1-) + N-succinyl-L-glutamic 5-semialdehyde(2-) → 2 hydron + NADH(2-) + N-(3-carboxylatopropanoyl)-L-glutamate(3-)  (cytosol)
   Genes: KCNLKOCK_01679

26. Succinylglutamate desuccinylase, EC 3.5.1.96
   water + N-(3-carboxylatopropanoyl)-L-glutamate(3-) → L-glutamate(1-) + succinate(2-)  (cytosol)
   Genes: KCNLKOCK_01676

27. Proline dehydrogenase (q8)
   L-proline + ubiquinone-8 → (S)-1-pyrroline-5-carboxylate + hydron + ubiquinol-8  (cytosol)
   Genes: GAP

28. 1-pyrroline-5-carboxylate dehydrogenase, EC 1.2.1.88, 1.5.1.12
   (S)-1-pyrroline-5-carboxylate + 2 water + NAD(1-) → L-glutamate(1-) + hydron + NADH(2-)  (cytosol)
   Genes: GAP

29. Glutathionylspermidine synthetase, EC 6.3.1.8, 6.3.1.9
   ATP(4-) + glutathionate(1-) + spermidine(3+) → ADP(3-) + glutathionylspermidinium(2+) + hydron + hydrogenphosphate  (cytosol)
   Genes: KCNLKOCK_04899

30. Glutathionylspermidine amidase, EC 3.5.1.-, 3.5.1.78
   glutathionylspermidinium(2+) + water → glutathionate(1-) + spermidine(3+)  (cytosol)
   Genes: KCNLKOCK_04899

31. Spermidine acetyltransferase, EC 2.3.1.57
   acetyl-CoA(4-) + spermidine(3+) → N(1)-acetylspermidinium(2+) + coenzyme A(4-) + hydron  (cytosol)
   Genes: KCNLKOCK_01550

32. Spermidine acetyltransferase (N8), EC 2.3.1.57, 2.6.1.29
   acetyl-CoA(4-) + spermidine(3+) → coenzyme A(4-) + hydron + N(8)-acetylspermidinium(2+)  (cytosol)
   Genes: KCNLKOCK_01550

33. aminopropylcadaverine synthase, EC 2.5.1, 2.5.1.16
   cadaverine(2+) + S-adenosylmethioninaminium → 5'-S-methyl-5'-thioadenosine + hydron + aminopropylcadaverine(3+)  (cytosol)
   Genes: KCNLKOCK_03239

34. succinate-semialdehyde dehydrogenase (NAD), EC 1.2.1.16, 1.2.1.24
   water + NAD(1-) + 4-oxobutanoate → 2 hydron + NADH(2-) + succinate(2-)  (cytosol)
   Genes: KCNLKOCK_01578

35. Arginine succinyltransferase, EC 2.3.1.109
   L-argininium(1+) + succinyl-CoA(5-) → coenzyme A(4-) + hydron + N(2)-(3-carboxylatopropionyl)-L-arginine(1-)  (cytosol)
   Genes: KCNLKOCK_01680

36. carbamoyl-phosphate synthase (glutamine-hydrolysing), EC 6.3.5.5
   2 ATP(4-) + L-glutamine + water + hydrogencarbonate → 2 ADP(3-) + carbamoyl phosphate(2-) + L-glutamate(1-) + 2 hydron + hydrogenphosphate  (cytosol)
   Genes: KCNLKOCK_03328 and KCNLKOCK_03327

37. arginine decarboxylase, EC 4.1.1.19
   L-argininium(1+) + hydron → agmatinium(2+) + carbon dioxide  (periplasm)
   Genes: KCNLKOCK_00065

38. aminopeptidase (pro-gly)
   water + L-prolinylglycine zwitterion → glycine + L-proline  (cytosol)
   Genes: KCNLKOCK_00459 or KCNLKOCK_02354 or KCNLKOCK_03610 or KCNLKOCK_03061